2015_07_20_model (marichards/methanococcus): Biotin Biosynthesis
Organism: an organism or community that the file does not name
4 reactions and 4 genes.

reaction | equation | compartment | EC | gene rule | PMID
6-Carboxyhyxanoate:CoA ligase (AMP-forming) | H + CoA + ATP + Pimelate -> PPi + AMP + Pimeloyl-CoA | cytosol | 6.2.1.14 | mmp1575 | -
S-Adenosyl-L-methionine:8-amino-7-oxononanoate aminotransferase | S-Adenosyl-L-methionine + 8-Amino-7-oxononanoate <-> 7-8-Diaminononanoate + S-Adenosyl-4-methylthio-2-oxobutanoate | cytosol | 2.6.1.62 | mmp0865 | -
7,8-Diaminononanoate:carbon-dioxide cyclo-ligase | CO2 + ATP + 7-8-Diaminononanoate -> 3 H + Phosphate + ADP + Dethiobiotin | cytosol | 6.3.3.3 | mmp1573 | -
Biotin synthase | S-Adenosyl-L-methionine + Dethiobiotin + S -> H + L-Methionine + 5'-Deoxyadenosine + BIOT | cytosol | 2.8.1.6 | mmp1238 | -